Carnitine shuttle (cytosolic) in Homo sapiens
Subsystem of blankName (saracardoso/Metabolic_Models), a genome-scale metabolic model of Homo sapiens. It holds 56 reactions and 3 genes.

- CoA + O-acetylcarnitine → acetyl-CoA + L-carnitine in the cytosol. MAR02591 (EC 2.3.1.21), encoded by CPT1A or CPT1C or CPT1B. PMID 14598172, 2351134, 6361812, 8132483. Closed in the default model.
- butyryl-CoA + L-carnitine → CoA + O-butanoylcarnitine in the cytosol. MAR00159 (EC 2.3.1.21), encoded by CPT1A or CPT1C or CPT1B. PMID 12133002, 4475632, 5810070. Closed in the default model.
- CoA + malonyl-carnitin ⇌ L-carnitine + malonyl-CoA in the cytosol. MAR02599 (EC 2.3.1.21), encoded by CPT1A or CPT1C or CPT1B. PMID 1735445, 1988962, 2355017, 6361812, 7892212.
- CoA + tridecanoylcarnitine ⇌ L-carnitine + tridecanoyl-CoA in the cytosol. MAR02605 (EC 2.3.1.21), encoded by CPT1A or CPT1C or CPT1B.
- (9E)-tetradecenoyl-CoA + L-carnitine ⇌ CoA + tetradecenoylcarnitine(5) in the cytosol. MAR02611 (EC 2.3.1.21), encoded by CPT1A or CPT1C or CPT1B.
- (7Z)-tetradecenoyl-CoA + L-carnitine ⇌ CoA + tetradecenoylcarnitine(7) in the cytosol. MAR02614 (EC 2.3.1.21), encoded by CPT1A or CPT1C or CPT1B.
- 5-tetradecenoyl-CoA + L-carnitine → CoA + tetradecenoylcarnitine(9) in the cytosol. MAR02620 (EC 2.3.1.21), encoded by CPT1A or CPT1C or CPT1B. Closed in the default model.
- CoA + pentadecanoylcarnitine ⇌ L-carnitine + pentadecanoyl-CoA in the cytosol. MAR02623 (EC 2.3.1.21), encoded by CPT1A or CPT1C or CPT1B.
- CoA + L-palmitoylcarnitine ⇌ L-carnitine + palmitoyl-CoA in the cytosol. MAR02626 (EC 2.3.1.21), encoded by CPT1A or CPT1C or CPT1B. PMID 1735445, 1988962, 2355017, 6361812, 7892212, 14517221, 9691089, 11790793, 14711372, 11356169, 9344464.
- 7-hexadecenoyl-CoA + L-carnitine ⇌ CoA + hexadecenoylcarnitine(9) in the cytosol. MAR02633 (EC 2.3.1.21), encoded by CPT1A or CPT1C or CPT1B.
- CoA + heptadecanoylcarnitine ⇌ heptadecanoyl-CoA + L-carnitine in the cytosol. MAR02642 (EC 2.3.1.21), encoded by CPT1A or CPT1C or CPT1B.
- (10Z)-heptadecenoyl-CoA + L-carnitine ⇌ CoA + heptadecenoylcarnitine(7) in the cytosol. MAR02648 (EC 2.3.1.21), encoded by CPT1A or CPT1C or CPT1B.
- 9-heptadecenoyl-CoA + L-carnitine ⇌ CoA + heptadecenoylcarnitine(8) in the cytosol. MAR02651 (EC 2.3.1.21), encoded by CPT1A or CPT1C or CPT1B.
- CoA + stearoylcarnitine ⇌ L-carnitine + stearoyl-CoA in the cytosol. MAR02654 (EC 2.3.1.21), encoded by CPT1A or CPT1C or CPT1B.
- (13Z)-octadecenoyl-CoA + L-carnitine ⇌ CoA + octadecenoylcarnitine(5) in the cytosol. MAR02657 (EC 2.3.1.21), encoded by CPT1A or CPT1C or CPT1B.
- CoA + octadecenoylcarnitine(7) ⇌ cis-vaccenoyl-CoA + L-carnitine in the cytosol. MAR02660 (EC 2.3.1.21), encoded by CPT1A or CPT1C or CPT1B.
- (9E)-octadecenoyl-CoA + L-carnitine ⇌ (9E)-octadecenoylcarnitine + CoA in the cytosol. MAR02666 (EC 2.3.1.21), encoded by CPT1A or CPT1C or CPT1B.
- (7Z)-octadecenoyl-CoA + L-carnitine ⇌ CoA + octadecenoylcarnitine(11) in the cytosol. MAR02669 (EC 2.3.1.21), encoded by CPT1A or CPT1C or CPT1B.
- (6Z,9Z)-octadecadienoyl-CoA + L-carnitine ⇌ (6Z,9Z)-octadecadienoylcarnitine + CoA in the cytosol. MAR02672 (EC 2.3.1.21), encoded by CPT1A or CPT1C or CPT1B.
- CoA + nonadecanoylcarnitine ⇌ L-carnitine + nonadecanoyl-CoA in the cytosol. MAR02675 (EC 2.3.1.21), encoded by CPT1A or CPT1C or CPT1B.
- CoA + eicosanoylcarnitine ⇌ eicosanoyl-CoA + L-carnitine in the cytosol. MAR02678 (EC 2.3.1.21), encoded by CPT1A or CPT1C or CPT1B.
- (13Z)-eicosenoyl-CoA + L-carnitine ⇌ CoA + eicosenoylcarnitine(7) in the cytosol. MAR02681 (EC 2.3.1.21), encoded by CPT1A or CPT1C or CPT1B.
- (11Z)-eicosenoyl-CoA + L-carnitine ⇌ CoA + eicosenoylcarnitine(9) in the cytosol. MAR02684 (EC 2.3.1.21), encoded by CPT1A or CPT1C or CPT1B.
- 9-eicosenoyl-CoA + L-carnitine ⇌ CoA + eicosenoylcarnitine(11) in the cytosol. MAR02687 (EC 2.3.1.21), encoded by CPT1A or CPT1C or CPT1B.
- (8Z,11Z)-eicosadienoyl-CoA + L-carnitine ⇌ (8Z,11Z)-eicosadienoylcarnitine + CoA in the cytosol. MAR02690 (EC 2.3.1.21), encoded by CPT1A or CPT1C or CPT1B.
- (5Z,8Z,11Z)-eicosatrienoyl-CoA + L-carnitine ⇌ (5Z,8Z,11Z)-eicosatrienoylcarnitine + CoA in the cytosol. MAR02693 (EC 2.3.1.21), encoded by CPT1A or CPT1C or CPT1B.
- CoA + heneicosanoylcarnitine ⇌ heneicosanoyl-CoA + L-carnitine in the cytosol. MAR02699 (EC 2.3.1.21), encoded by CPT1A or CPT1C or CPT1B.
- CoA + docosanoylcarnitine ⇌ docosanoyl-CoA + L-carnitine in the cytosol. MAR02702 (EC 2.3.1.21), encoded by CPT1A or CPT1C or CPT1B.
- (13Z)-docosenoyl-CoA + L-carnitine ⇌ CoA + docosenoylcarnitine in the cytosol. MAR02705 (EC 2.3.1.21), encoded by CPT1A or CPT1C or CPT1B.
- (11Z)-docosenoyl-CoA + L-carnitine ⇌ CoA + docosenoylcarnitine(11) in the cytosol. MAR02708 (EC 2.3.1.21), encoded by CPT1A or CPT1C or CPT1B.
- CoA + octadecatrienoylcarnitine ⇌ L-carnitine + linolenoyl-CoA in the cytosol. MAR02711 (EC 2.3.1.21), encoded by CPT1A or CPT1C or CPT1B.
- (6Z,9Z,12Z,15Z)-octadecatetraenoyl-CoA + L-carnitine → (6Z,9Z,12Z,15Z)-octadecatetraenoylcarnitine + CoA in the cytosol. MAR02714 (EC 2.3.1.21), encoded by CPT1A or CPT1C or CPT1B. Closed in the default model.
- (8Z,11Z,14Z,17Z)-eicosatetraenoyl-CoA + L-carnitine ⇌ (8Z,11Z,14Z,17Z)-eicosatetraenoylcarnitine + CoA in the cytosol. MAR02717 (EC 2.3.1.21), encoded by CPT1A or CPT1C or CPT1B.
- (5Z,8Z,11Z,14Z,17Z)-eicosapentaenoyl-CoA + L-carnitine ⇌ (5Z,8Z,11Z,14Z,17Z)-eicosapentaenoylcarnitine + CoA in the cytosol. MAR02720 (EC 2.3.1.21), encoded by CPT1A or CPT1C or CPT1B.
- (7Z,10Z,13Z,16Z,19Z)-docosapentaenoyl-CoA + L-carnitine ⇌ (7Z,10Z,13Z,16Z,19Z)-docosapentaenoylcarnitine + CoA in the cytosol. MAR02726 (EC 2.3.1.21), encoded by CPT1A or CPT1C or CPT1B.
- (4Z,7Z,10Z,13Z,16Z,19Z)-docosahexaenoyl-CoA + L-carnitine ⇌ CoA + docosahexaenoylcarnitine in the cytosol. MAR02730 (EC 2.3.1.21), encoded by CPT1A or CPT1C or CPT1B.
- (11Z,14Z,17Z)-eicosatrienoyl-CoA + L-carnitine ⇌ (11Z,14Z,17Z)-eicosatrienoylcarnitine + CoA in the cytosol. MAR02733 (EC 2.3.1.21), encoded by CPT1A or CPT1C or CPT1B.
- 13,16,19-docosatrienoyl-CoA + L-carnitine ⇌ 13,16,19-docosatrienoylcarnitine + CoA in the cytosol. MAR02736 (EC 2.3.1.21), encoded by CPT1A or CPT1C or CPT1B.
- 10,13,16,19-docosatetraenoyl-CoA + L-carnitine ⇌ 10,13,16,19-docosatetraenoylcarnitine + CoA in the cytosol. MAR02739 (EC 2.3.1.21), encoded by CPT1A or CPT1C or CPT1B.
- CoA + gamma-linolenoylcarnitine ⇌ gamma-linolenoyl-CoA + L-carnitine in the cytosol. MAR02746 (EC 2.3.1.21), encoded by CPT1A or CPT1C or CPT1B.
- CoA + eicosatrienoylcarnitine ⇌ dihomo-gamma-linolenoyl-CoA + L-carnitine in the cytosol. MAR02752 (EC 2.3.1.21), encoded by CPT1A or CPT1C or CPT1B.
- arachidonyl-carnitine + CoA ⇌ arachidonyl-CoA + L-carnitine in the cytosol. MAR02755 (EC 2.3.1.21), encoded by CPT1A or CPT1C or CPT1B. PMID 1735445, 1988962, 2355017, 6361812, 7892212.
- (7Z,10Z,13Z,16Z)-docosatetraenoyl-CoA + L-carnitine ⇌ CoA + ocosatetraenoylcarnitine in the cytosol. MAR02759 (EC 2.3.1.21), encoded by CPT1A or CPT1C or CPT1B.
- (4Z,7Z,10Z,13Z,16Z)-docosapentaenoyl-CoA + L-carnitine ⇌ (4Z,7Z,10Z,13Z,16Z)-docosapentaenoylcarnitine + CoA in the cytosol. MAR02762 (EC 2.3.1.21), encoded by CPT1A or CPT1C or CPT1B.
- (11Z,14Z)-eicosadienoyl-CoA + L-carnitine ⇌ CoA + eicosadienoylcarnitine in the cytosol. MAR02768 (EC 2.3.1.21), encoded by CPT1A or CPT1C or CPT1B.
- (13Z,16Z)-docosadienoyl-CoA + L-carnitine ⇌ (13Z,16Z)-docosadienoylcarnitine + CoA + H+ in the cytosol. MAR02771 (EC 2.3.1.21), encoded by CPT1A or CPT1C or CPT1B.
- 10,13,16-docosatrienoyl-CoA + L-carnitine ⇌ 10,13,16-docosatrienoylcarnitine + CoA in the cytosol. MAR02774 (EC 2.3.1.21), encoded by CPT1A or CPT1C or CPT1B.
- 12,15,18,21-tetracosatetraenoyl-CoA + L-carnitine ⇌ 12,15,18,21-tetracosatetraenoylcarnitine + CoA in the cytosol. MAR02877 (EC 2.3.1.21), encoded by CPT1A or CPT1C or CPT1B.
- 4(R),8-dimethyl-nonanoyl-CoA + L-carnitine ⇌ 4,8-dimethylnonanoylcarnitine + CoA in the cytosol. MAR03521, no gene assigned.
- CoA + O-propanoylcarnitine → L-carnitine + propanoyl-CoA in the cytosol. MAR02594 (EC 2.3.1.21), encoded by CPT1A or CPT1C or CPT1B. PMID 12133002, 4475632, 5810070. Closed in the default model.
- CoA + dodecanoylcarnitine → lauroyl-CoA + L-carnitine in the cytosol. MAR02602 (EC 2.3.1.21), encoded by CPT1A or CPT1C or CPT1B. Closed in the default model.
- CoA + tetradecanoylcarnitine → L-carnitine + myristoyl-CoA in the cytosol. MAR02608 (EC 2.3.1.21), encoded by CPT1A or CPT1C or CPT1B. Closed in the default model.
- CoA + palmitoleoyl-carnitine → L-carnitine + palmitoleoyl-CoA in the cytosol. MAR02636 (EC 2.3.1.21), encoded by CPT1A or CPT1C or CPT1B. PMID 1735445, 1988962, 2355017, 6361812, 7892212. Closed in the default model.
- CoA + L-oleoylcarnitine → L-carnitine + oleoyl-CoA in the cytosol. MAR02663 (EC 2.3.1.21), encoded by CPT1A or CPT1C or CPT1B. PMID 1735445, 1988962, 2355017, 6361812, 7892212. Closed in the default model.
- CoA + linoleic-carnitine → L-carnitine + linoleoyl-CoA in the cytosol. MAR02742 (EC 2.3.1.21), encoded by CPT1A or CPT1C or CPT1B. PMID 1735445, 1988962, 2355017, 6361812, 7892212. Closed in the default model.
- CoA + L-octanoylcarnitine → L-carnitine + octanoyl-CoA in the cytosol. MAR03032 (EC 2.3.1.21), encoded by CPT1A or CPT1C or CPT1B. PMID 1735445, 1988962, 2355017, 6361812, 7892212. Closed in the default model.

Genes: CPT1A, CPT1C, CPT1B